A KEGG organism pathway
Organism: Streptomyces sp. CNQ-509 (Prokaryotes > Bacteria > Actinomycetota > Streptomyces) (part 4 of 9)
The steps and any description are KEGG's general ones. This genome's genes are matched to them by orthology.

## Reaction sequence 53 (genes listed for only part of it)
Step 4: 5-Aminolevulinate <=> Porphobilinogen. Reaction R00036 (AA958_20210), as in step 3 of reaction sequence 13.
Step 5: Porphobilinogen <=> Hydroxymethylbilane. Reaction R00084 (AA958_20200, AA958_24485), as in step 4 of reaction sequence 13.
Step 6: Hydroxymethylbilane <=> Uroporphyrinogen III. Reaction R03165 (AA958_10980, AA958_20205), as in step 5 of reaction sequence 13.
Step 7: Uroporphyrinogen III <=> Coproporphyrinogen III. Reaction R03197 (AA958_27855), as in step 6 of reaction sequence 13.
Step 8: Coproporphyrinogen III <=> Protoporphyrinogen IX. Reaction R03220 or R06895. No gene is listed for this step.
Step 9: Protoporphyrinogen IX <=> Protoporphyrin. Protoporphyrinogen IX + 3 Oxygen <=> Protoporphyrin + 3 Hydrogen peroxide (R03222, EC 1.3.3.4). Catalysed by protoporphyrinogen/coproporphyrinogen III oxidase: AA958_27875.
Step 10: Protoporphyrin <=> Heme. Protoporphyrin + Fe2+ <=> Heme + 2 H+ (R00310, EC 4.98.1.1). Catalysed by protoporphyrin/coproporphyrin ferrochelatase: AA958_26925.

## Reaction sequence 54 (genes listed for only part of it)
Step 1: L-Lysine <=> 5-Aminopentanamide. L-Lysine + Oxygen <=> 5-Aminopentanamide + CO2 + H2O (R00449, EC 1.13.12.2). Catalysed by lysine 2-monooxygenase: AA958_33330.
Step 2: 5-Aminopentanamide <=> 5-Aminopentanoate. 5-Aminopentanamide + H2O <=> 5-Aminopentanoate + Ammonia (R02273, EC 3.5.1.30). Catalysed by 5-aminopentanamidase: AA958_33325.
Step 3: 5-Aminopentanoate <=> 5-Oxopentanoate. 5-Aminopentanoate + 2-Oxoglutarate <=> 5-Oxopentanoate + L-Glutamate (R02274, EC 2.6.1.48). Catalysed by 4-aminobutyrate aminotransferase / (S)-3-amino-2-methylpropionate transaminase / 5-aminovalerate transaminase: AA958_26200.
Step 4: 5-Oxopentanoate <=> Glutarate. 5-Oxopentanoate + NAD+ + H2O <=> Glutarate + NADH + H+ (R02401, EC 1.2.1.20). Catalysed by succinate-semialdehyde dehydrogenase / glutarate-semialdehyde dehydrogenase: gabD2, AA958_34030.
Step 5: Glutarate + 2-Oxoglutarate <=> (S)-2-Hydroxyglutarate + Succinate. Reaction R12216. No gene is listed for this step.
Step 6: (S)-2-Hydroxyglutarate <=> 2-Oxoglutarate. (S)-2-Hydroxyglutarate + Quinone <=> 2-Oxoglutarate + Hydroquinone (R12217, EC 1.1.5.13). Catalysed by (S)-2-hydroxyglutarate dehydrogenase: AA958_20085.
Step 7: From the product of step 4: Glutarate <=> Glutaryl-CoA. Reaction R13035. No gene is listed for this step.
Step 8: Glutaryl-CoA <=> Crotonoyl-CoA. Glutaryl-CoA + Electron-transferring flavoprotein <=> Crotonoyl-CoA + Reduced electron-transferring flavoprotein + CO2 (R02488, EC 1.3.8.6). Catalysed by glutaryl-CoA dehydrogenase: AA958_04820.
Step 9: Crotonoyl-CoA <=> (S)-3-Hydroxybutanoyl-CoA. Reaction R03026 (AA958_25260, AA958_32920, AA958_32065), as in step 26 of reaction sequence 1.
Step 10: (S)-3-Hydroxybutanoyl-CoA <=> Acetoacetyl-CoA. Reaction R01975 (AA958_32065), as in step 27 of reaction sequence 1.
Step 11: Acetoacetyl-CoA <=> Acetyl-CoA. Reaction R00238 (AA958_11595, AA958_12550, AA958_24995, AA958_32060, AA958_06345, AA958_27835), as in step 28 of reaction sequence 1.

## Reaction sequence 55 (genes listed for only part of it)
Step 1: GTP <=> 2,5-Diamino-6-(5-phospho-D-ribosylamino)pyrimidin-4(3H)-one. GTP + 4 H2O <=> Formate + 2,5-Diamino-6-(5-phospho-D-ribosylamino)pyrimidin-4(3H)-one + 2 Orthophosphate (R00425, EC 3.5.4.25). Catalysed by 3,4-dihydroxy 2-butanone 4-phosphate synthase / GTP cyclohydrolase II: AA958_33355.
Step 2: 2,5-Diamino-6-(5-phospho-D-ribosylamino)pyrimidin-4(3H)-one <=> 5-Amino-6-(5'-phosphoribosylamino)uracil. 2,5-Diamino-6-(5-phospho-D-ribosylamino)pyrimidin-4(3H)-one + H2O <=> 5-Amino-6-(5'-phosphoribosylamino)uracil + Ammonia (R03459, EC 3.5.4.26). Catalysed by diaminohydroxyphosphoribosylaminopyrimidine deaminase / 5-amino-6-(5-phosphoribosylamino)uracil reductase: AA958_33340.
Step 3: 5-Amino-6-(5'-phosphoribosylamino)uracil <=> 5-Amino-6-(5'-phospho-D-ribitylamino)uracil. 5-Amino-6-(5'-phospho-D-ribitylamino)uracil + NADP+ <=> 5-Amino-6-(5'-phosphoribosylamino)uracil + NADPH + H+ (R03458, EC 1.1.1.193). Catalysed by diaminohydroxyphosphoribosylaminopyrimidine deaminase / 5-amino-6-(5-phosphoribosylamino)uracil reductase: AA958_33340.
Step 4: 5-Amino-6-(5'-phospho-D-ribitylamino)uracil <=> 5-Amino-6-(1-D-ribitylamino)uracil. Reaction R07280. No gene is listed for this step.
Step 5: New starting compound: D-Ribulose 5-phosphate <=> L-3,4-Dihydroxybutan-2-one 4-phosphate. D-Ribulose 5-phosphate <=> L-3,4-Dihydroxybutan-2-one 4-phosphate + Formate (R07281, EC 4.1.99.12). Catalysed by 3,4-dihydroxy 2-butanone 4-phosphate synthase / GTP cyclohydrolase II: AA958_33355.
Step 6: 5-Amino-6-(1-D-ribitylamino)uracil + L-3,4-Dihydroxybutan-2-one 4-phosphate <=> 6,7-Dimethyl-8-(D-ribityl)lumazine. 5-Amino-6-(1-D-ribitylamino)uracil + L-3,4-Dihydroxybutan-2-one 4-phosphate <=> 6,7-Dimethyl-8-(D-ribityl)lumazine + 2 H2O + Orthophosphate (R04457, EC 2.5.1.78). Catalysed by 6,7-dimethyl-8-ribityllumazine synthase: AA958_33360.
Step 7: 6,7-Dimethyl-8-(D-ribityl)lumazine <=> Riboflavin. 2 6,7-Dimethyl-8-(D-ribityl)lumazine <=> Riboflavin + 5-Amino-6-(1-D-ribitylamino)uracil (R00066, EC 2.5.1.9). Catalysed by riboflavin synthase: AA958_33345.
Step 8: Riboflavin <=> FMN. ATP + Riboflavin <=> ADP + FMN (R00549, EC 2.7.1.26). Catalysed by riboflavin kinase / FMN adenylyltransferase: AA958_26330.
Step 9: FMN <=> FAD. ATP + FMN <=> Diphosphate + FAD (R00161, EC 2.7.7.2). Catalysed by riboflavin kinase / FMN adenylyltransferase: AA958_26330.

## Reaction sequence 56 (genes listed for only part of it)
Step 1: L-Leucine <=> 4-Methyl-2-oxopentanoate. L-Leucine + 2-Oxoglutarate <=> 4-Methyl-2-oxopentanoate + L-Glutamate (R01090, EC 2.6.1.42). Catalysed by branched-chain amino acid aminotransferase: AA958_03420, AA958_25620.
Step 2: 4-Methyl-2-oxopentanoate + Enzyme N6-(lipoyl)lysine => [Dihydrolipoyllysine-residue (2-methylpropanoyl)transferase] S-(3-methylbutanoyl)dihydrolipoyllysine. 4-Methyl-2-oxopentanoate + Thiamin diphosphate <=> 3-Methyl-1-hydroxybutyl-ThPP + CO2 (R07601, EC 1.2.4.4). Catalysed by 2-oxoisovalerate dehydrogenase E1 component subunit alpha: AA958_16455, AA958_16520; 2-oxoisovalerate dehydrogenase E1 component subunit beta: AA958_16460, AA958_16525. Then: 3-Methyl-1-hydroxybutyl-ThPP + Enzyme N6-(lipoyl)lysine <=> [Dihydrolipoyllysine-residue (2-methylpropanoyl)transferase] S-(3-methylbutanoyl)dihydrolipoyllysine + Thiamin diphosphate (R07602, EC 1.2.4.4). Catalysed by 2-oxoisovalerate dehydrogenase E1 component subunit alpha: AA958_16455, AA958_16520; 2-oxoisovalerate dehydrogenase E1 component subunit beta: AA958_16460, AA958_16525.
Step 3: [Dihydrolipoyllysine-residue (2-methylpropanoyl)transferase] S-(3-methylbutanoyl)dihydrolipoyllysine <=> 3-Methylbutanoyl-CoA + Enzyme N6-(dihydrolipoyl)lysine. 3-Methylbutanoyl-CoA + Enzyme N6-(dihydrolipoyl)lysine <=> CoA + [Dihydrolipoyllysine-residue (2-methylpropanoyl)transferase] S-(3-methylbutanoyl)dihydrolipoyllysine (R04097, EC 2.3.1.168). Catalysed by 2-oxoisovalerate dehydrogenase E2 component (dihydrolipoyl transacylase): AA958_16465, AA958_16530.
Step 4: Enzyme N6-(dihydrolipoyl)lysine <=> Enzyme N6-(lipoyl)lysine. Reaction R07618 (AA958_06950), as in step 6 of reaction sequence 2.
Step 5: From the product of step 3: 3-Methylbutanoyl-CoA <=> 3-Methylcrotonyl-CoA. 3-Methylbutanoyl-CoA + FAD <=> 3-Methylcrotonyl-CoA + FADH2 (R04095, EC 1.3.8.7). Catalysed by acyl-CoA dehydrogenase: AA958_04530, AA958_27725, AA958_29420.
Step 6: 3-Methylcrotonyl-CoA <=> 3-Methylglutaconyl-CoA. ATP + 3-Methylcrotonyl-CoA + HCO3- <=> ADP + Orthophosphate + 3-Methylglutaconyl-CoA (R04138, EC 6.4.1.4). Catalysed by 3-methylcrotonyl-CoA carboxylase alpha subunit: AA958_10335; 3-methylcrotonyl-CoA carboxylase beta subunit: AA958_10330.
Step 7: 3-Methylglutaconyl-CoA <=> (S)-3-Hydroxy-3-methylglutaryl-CoA. Reaction R02085. No gene is listed for this step.
Step 8: (S)-3-Hydroxy-3-methylglutaryl-CoA <=> Acetoacetate. (S)-3-Hydroxy-3-methylglutaryl-CoA <=> Acetyl-CoA + Acetoacetate (R01360, EC 4.1.3.4). Catalysed by hydroxymethylglutaryl-CoA lyase: AA958_10340.

## Reaction sequence 57 (genes listed for only part of it)
Step 1: L-Aspartate <=> 4-Phospho-L-aspartate. Reaction R00480 (AA958_14675), as in step 1 of reaction sequence 9.
Step 2: 4-Phospho-L-aspartate <=> L-Aspartate 4-semialdehyde. Reaction R02291 (AA958_09745), as in step 2 of reaction sequence 9.
Step 3: L-Aspartate 4-semialdehyde <=> L-Homoserine. Reaction R01773 (AA958_24780), as in step 3 of reaction sequence 17. Alternatively: Reaction R01775 (AA958_24780), as in step 3 of reaction sequence 17.
Step 4: L-Homoserine <=> O-Succinyl-L-homoserine. Reaction R01777. No gene is listed for this step.
Step 5: O-Succinyl-L-homoserine <=> L-Cystathionine. O-Succinyl-L-homoserine + L-Cysteine <=> L-Cystathionine + Succinate (R03260, EC 2.5.1.48). Catalysed by cystathionine gamma-synthase: AA958_03355, AA958_22340.
Step 6: From the product of step 3: L-Homoserine <=> O-Phospho-L-homoserine. Reaction R01771 (AA958_24795), as in step 4 of reaction sequence 17.
Step 7: O-Phospho-L-homoserine <=> L-Cystathionine. Reaction R13363. No gene is listed for this step.
Step 8: L-Cystathionine <=> L-Homocysteine. L-Cystathionine + H2O <=> L-Homocysteine + Ammonia + Pyruvate (R01286, EC 4.4.1.13). Catalysed by cysteine-S-conjugate beta-lyase: AA958_04565.
Step 9: L-Homocysteine <=> L-Methionine. 5-Methyltetrahydrofolate + L-Homocysteine <=> Tetrahydrofolate + L-Methionine (R00946, EC 2.1.1.13). Catalysed by 5-methyltetrahydrofolate--homocysteine methyltransferase: AA958_04060.

## Reaction sequence 58 (genes listed for only part of it)
Step 1: Cob(II)yrinate a,c diamide <=> Adenosyl cobyrinate a,c diamide. 2 ATP + 2 Cob(II)yrinate a,c diamide + [Reduced NADPH---hemoprotein reductase] <=> 2 Triphosphate + 2 Adenosyl cobyrinate a,c diamide + [Oxidized NADPH---hemoprotein reductase] (R12184, EC 2.5.1.17). Catalysed by cob(I)alamin adenosyltransferase: AA958_24940; cob(I)alamin adenosyltransferase: AA958_05350.
Step 2: Adenosyl cobyrinate a,c diamide <=> Adenosyl cobyrinate hexaamide. Adenosyl cobyrinate a,c diamide + 4 L-Glutamine + 4 ATP + 4 H2O <=> Adenosyl cobyrinate hexaamide + 4 L-Glutamate + 4 Orthophosphate + 4 ADP (R05225, EC 6.3.5.10). Catalysed by adenosylcobyric acid synthase: AA958_05285.
Step 3: Adenosyl cobyrinate hexaamide <=> Adenosyl cobinamide. Reaction R07302. No gene is listed for this step.
Step 4: Adenosyl cobinamide <=> Adenosyl cobinamide phosphate. Adenosyl cobinamide + ATP <=> Adenosyl cobinamide phosphate + ADP (R05221, EC 2.7.1.156). Catalysed by adenosylcobinamide kinase / adenosylcobinamide-phosphate guanylyltransferase: AA958_06930. Alternatively: Adenosyl cobinamide + GTP <=> Adenosyl cobinamide phosphate + GDP (R06558, EC 2.7.1.156). Catalysed by adenosylcobinamide kinase / adenosylcobinamide-phosphate guanylyltransferase: AA958_06930.
Step 5: Adenosyl cobinamide phosphate <=> Adenosine-GDP-cobinamide. Adenosyl cobinamide phosphate + GTP <=> Adenosine-GDP-cobinamide + Diphosphate (R05222, EC 2.7.7.62). Catalysed by adenosylcobinamide kinase / adenosylcobinamide-phosphate guanylyltransferase: AA958_06930.
Step 6: New starting compound: Dimethylbenzimidazole <=> N1-(5-Phospho-alpha-D-ribosyl)-5,6-dimethylbenzimidazole. Nicotinate D-ribonucleotide + Dimethylbenzimidazole <=> Nicotinate + N1-(5-Phospho-alpha-D-ribosyl)-5,6-dimethylbenzimidazole + H+ (R04148, EC 2.4.2.21). Catalysed by nicotinate-nucleotide--dimethylbenzimidazole phosphoribosyltransferase: AA958_03495, AA958_06935.
Step 7: N1-(5-Phospho-alpha-D-ribosyl)-5,6-dimethylbenzimidazole <=> alpha-Ribazole. N1-(5-Phospho-alpha-D-ribosyl)-5,6-dimethylbenzimidazole + H2O <=> alpha-Ribazole + Orthophosphate (R04594, EC 3.1.3.73). Catalysed by ribonuclease H / adenosylcobalamin/alpha-ribazole phosphatase: AA958_07695.
Step 8: Adenosine-GDP-cobinamide + alpha-Ribazole <=> Cobamide coenzyme. Cobamide coenzyme + GMP <=> Adenosine-GDP-cobinamide + alpha-Ribazole (R05223, EC 2.7.8.26). Catalysed by adenosylcobinamide-GDP ribazoletransferase: AA958_06940.

## Reaction sequence 59 (genes listed for only part of it)
Step 1: Uroporphyrinogen III <=> Precorrin 2. Reaction R03194 (AA958_03490, AA958_20205), as in step 6 of reaction sequence 15.
Step 2: Precorrin 2 <=> Precorrin 3A. S-Adenosyl-L-methionine + Precorrin 2 <=> S-Adenosyl-L-homocysteine + Precorrin 3A + H+ (R03948, EC 2.1.1.130). Catalysed by precorrin-2/cobalt-factor-2 C20-methyltransferase: AA958_05360.
Step 3: Precorrin 3A <=> Precorrin 3B. Reaction R05217. No gene is listed for this step.
Step 4: Precorrin 3B <=> Precorrin 4. S-Adenosyl-L-methionine + Precorrin 3B <=> S-Adenosyl-L-homocysteine + Precorrin 4 (R05180, EC 2.1.1.131). Catalysed by cobalt-precorrin 5A hydrolase / cobalt-factor III methyltransferase / precorrin-3B C17-methyltransferase: AA958_05380.
Step 5: Precorrin 4 <=> Precorrin 5. S-Adenosyl-L-methionine + Precorrin 4 <=> S-Adenosyl-L-homocysteine + Precorrin 5 (R05181, EC 2.1.1.133). Catalysed by precorrin-4/cobalt-precorrin-4 C11-methyltransferase: AA958_05365.
Step 6: Precorrin 5 <=> Precorrin 6X. Reaction R05219. No gene is listed for this step.
Step 7: Precorrin 6X <=> Precorrin 6Y. Reaction R05150. No gene is listed for this step.
Step 8: Precorrin 6Y <=> Precorrin 8X. 2 S-Adenosyl-L-methionine + Precorrin 6Y <=> 2 S-Adenosyl-L-homocysteine + Precorrin 8X + CO2 (R05149, EC 2.1.1.132). Catalysed by precorrin-6B C5,15-methyltransferase / cobalt-precorrin-6B C5,C15-methyltransferase: AA958_03500.
Step 9: Precorrin 8X <=> Hydrogenobyrinate (R05177, EC 5.4.99.61). Catalysed by precorrin-8X/cobalt-precorrin-8 methylmutase: AA958_05390.
Step 10: Hydrogenobyrinate <=> Hydrogenobyrinate a,c diamide. Hydrogenobyrinate + 2 L-Glutamine + 2 ATP + 2 H2O <=> Hydrogenobyrinate a,c diamide + 2 Orthophosphate + 2 L-Glutamate + 2 ADP (R05224, EC 6.3.5.9). Catalysed by cobyrinic acid a,c-diamide synthase: AA958_05355.
Step 11: Hydrogenobyrinate a,c diamide <=> Cob(II)yrinate a,c diamide. Hydrogenobyrinate a,c diamide + Cobalt ion + ATP + H2O <=> Cob(II)yrinate a,c diamide + Orthophosphate + ADP + H+ (R05227, EC 6.6.1.2). Catalysed by cobaltochelatase CobN: cobN (AA958_05340).

## Reaction sequence 60 (genes listed for only part of it)
Step 1: Chorismate <=> 2-Amino-2-deoxyisochorismate. 2-Amino-2-deoxyisochorismate + L-Glutamate <=> Chorismate + L-Glutamine (R08956, EC 2.6.1.86). Catalysed by 2-amino-4-deoxychorismate synthase: AA958_06685, AA958_30775.
Step 2: 2-Amino-2-deoxyisochorismate <=> (5S,6S)-6-Amino-5-hydroxycyclohexa-1,3-diene-1-carboxylate. 2-Amino-2-deoxyisochorismate + H2O <=> (5S,6S)-6-Amino-5-hydroxycyclohexa-1,3-diene-1-carboxylate + Pyruvate (R11463, EC 3.3.2.15). Catalysed by trans-2,3-dihydro-3-hydroxyanthranilic acid synthase: AA958_30770.
Step 3: (5S,6S)-6-Amino-5-hydroxycyclohexa-1,3-diene-1-carboxylate <=> (1R,6S)-6-Amino-5-oxocyclohex-2-ene-1-carboxylate (R09707, EC 5.3.3.17). Catalysed by trans-2,3-dihydro-3-hydroxyanthranilate isomerase: AA958_29965, AA958_30780.
Step 4: (1R,6S)-6-Amino-5-oxocyclohex-2-ene-1-carboxylate <=> (1R,5aS,6R)-4a-Hydroxy-1,4,4a,5,5a,6,9,10a-octahydrophenazine-1,6-dicarboxylate. 2 (1R,6S)-6-Amino-5-oxocyclohex-2-ene-1-carboxylate <=> (1R,5aS,6R)-4a-Hydroxy-1,4,4a,5,5a,6,9,10a-octahydrophenazine-1,6-dicarboxylate + H2O (R11568). Catalysed by phenazine biosynthesis protein: AA958_30745, AA958_30760.
Step 5: (1R,5aS,6R)-4a-Hydroxy-1,4,4a,5,5a,6,9,10a-octahydrophenazine-1,6-dicarboxylate <=> (1R,6R)-1,4,5,5a,6,9-Hexahydrophenazine-1,6-dicarboxylate. (1R,5aS,6R)-4a-Hydroxy-1,4,4a,5,5a,6,9,10a-octahydrophenazine-1,6-dicarboxylate <=> (1R,6R)-1,4,5,5a,6,9-Hexahydrophenazine-1,6-dicarboxylate + H2O (R11569). Catalysed by phenazine biosynthesis protein: AA958_30745, AA958_30760.
Step 6: (1R,6R)-1,4,5,5a,6,9-Hexahydrophenazine-1,6-dicarboxylate <=> (1R,10aS)-1,4,10,10a-Tetrahydrophenazine-1-carboxylate. (1R,6R)-1,4,5,5a,6,9-Hexahydrophenazine-1,6-dicarboxylate + Oxygen <=> (1R,10aS)-1,4,10,10a-Tetrahydrophenazine-1-carboxylate + Hydrogen peroxide + CO2 (R11570). Non-enzymatic.
Step 7: (1R,10aS)-1,4,10,10a-Tetrahydrophenazine-1-carboxylate <=> (10aS)-10,10a-Dihydrophenazine-1-carboxylate. (1R,10aS)-1,4,10,10a-Tetrahydrophenazine-1-carboxylate + Oxygen <=> (10aS)-10,10a-Dihydrophenazine-1-carboxylate + Hydrogen peroxide (R11491, EC 1.10.3.16). Catalysed by dihydrophenazinedicarboxylate synthase: AA958_30785.
Step 8: (10aS)-10,10a-Dihydrophenazine-1-carboxylate <=> 5,10-Dihydrophenazine-1-carboxylate (R11576). Non-enzymatic.
Step 9: 5,10-Dihydrophenazine-1-carboxylate <=> Phenazine-1-carboxylate. 5,10-Dihydrophenazine-1-carboxylate + Oxygen <=> Phenazine-1-carboxylate + Hydrogen peroxide (R11577). Non-enzymatic.
Step 10: Phenazine-1-carboxylate <=> 5-Methylphenazine-1-carboxylate. Reaction R11533. No gene is listed for this step.
Step 11: 5-Methylphenazine-1-carboxylate <=> Pyocyanine. 5-Methylphenazine-1-carboxylate + NADH + Oxygen <=> Pyocyanine + NAD+ + CO2 + H2O (R11346, EC 1.14.13.218). Catalysed by 5-methylphenazine-1-carboxylate 1-monooxygenase: AA958_29950, AA958_30740.

## Reaction sequence 61 (genes listed for only part of it)
Step 1: Phenylacetic acid <=> Phenylacetyl-CoA. ATP + Phenylacetic acid + CoA <=> AMP + Diphosphate + Phenylacetyl-CoA (R02539, EC 6.2.1.30). Catalysed by phenylacetate-CoA ligase: AA958_12240.
Step 2: Phenylacetyl-CoA <=> 2-(1,2-Epoxy-1,2-dihydrophenyl)acetyl-CoA. Phenylacetyl-CoA + Oxygen + NADPH + H+ <=> 2-(1,2-Epoxy-1,2-dihydrophenyl)acetyl-CoA + H2O + NADP+ (R09838, EC 1.14.13.149). Catalysed by ring-1,2-phenylacetyl-CoA epoxidase subunit PaaA: AA958_16410; ring-1,2-phenylacetyl-CoA epoxidase subunit PaaB: paaB (AA958_16405); ring-1,2-phenylacetyl-CoA epoxidase subunit PaaC: AA958_16400; ring-1,2-phenylacetyl-CoA epoxidase subunit PaaD: AA958_16395; ring-1,2-phenylacetyl-CoA epoxidase subunit PaaE: AA958_16390.
Step 3: 2-(1,2-Epoxy-1,2-dihydrophenyl)acetyl-CoA <=> 2-Oxepin-2(3H)-ylideneacetyl-CoA (R09837, EC 5.3.3.18). Catalysed by 2-(1,2-epoxy-1,2-dihydrophenyl)acetyl-CoA isomerase: AA958_23275.
Step 4: 2-Oxepin-2(3H)-ylideneacetyl-CoA <=> 3-Oxo-5,6-dehydrosuberyl-CoA semialdehyde. Reaction R09836. No gene is listed for this step.
Step 5: 3-Oxo-5,6-dehydrosuberyl-CoA semialdehyde <=> 3-Oxo-5,6-dehydrosuberyl-CoA. Reaction R09820. No gene is listed for this step.
Step 6: 3-Oxo-5,6-dehydrosuberyl-CoA <=> 5-Carboxy-2-pentenoyl-CoA. 3-Oxo-5,6-dehydrosuberyl-CoA + CoA <=> 5-Carboxy-2-pentenoyl-CoA + Acetyl-CoA (R09839, EC 2.3.1.223). Catalysed by 2-(1,2-epoxy-1,2-dihydrophenyl)acetyl-CoA isomerase: AA958_23275.
Step 7: 5-Carboxy-2-pentenoyl-CoA <=> (3S)-3-Hydroxyadipyl-CoA. 5-Carboxy-2-pentenoyl-CoA + H2O <=> (3S)-3-Hydroxyadipyl-CoA (R06942, EC 4.2.1.17). Catalysed by enoyl-CoA hydratase: AA958_25260; 3-hydroxyacyl-CoA dehydrogenase / enoyl-CoA hydratase / 3-hydroxybutyryl-CoA epimerase: AA958_32065.
Step 8: (3S)-3-Hydroxyadipyl-CoA <=> 3-Oxoadipyl-CoA. (3S)-3-Hydroxyadipyl-CoA + NAD+ <=> 3-Oxoadipyl-CoA + NADH + H+ (R06941, EC 1.1.1.157, 1.1.1.35). Catalysed by 3-hydroxybutyryl-CoA dehydrogenase: AA958_03680, AA958_12230, AA958_24930, AA958_28655; 3-hydroxyacyl-CoA dehydrogenase / enoyl-CoA hydratase / 3-hydroxybutyryl-CoA epimerase: AA958_32065.
Step 9: 3-Oxoadipyl-CoA <=> Succinyl-CoA. Succinyl-CoA + Acetyl-CoA <=> CoA + 3-Oxoadipyl-CoA (R00829, EC 2.3.1.16). Catalysed by acetyl-CoA acyltransferase: AA958_06345, AA958_27835.

## Reaction sequence 62 (genes listed for only part of it)
Step 1: Phosphoenolpyruvate + D-Erythrose 4-phosphate <=> 2-Dehydro-3-deoxy-D-arabino-heptonate 7-phosphate. Phosphoenolpyruvate + D-Erythrose 4-phosphate + H2O <=> 2-Dehydro-3-deoxy-D-arabino-heptonate 7-phosphate + Orthophosphate (R01826, EC 2.5.1.54). Catalysed by 3-deoxy-7-phosphoheptulonate synthase: AA958_06680, AA958_30765.
Step 2: 2-Dehydro-3-deoxy-D-arabino-heptonate 7-phosphate <=> 3-Dehydroquinate. 2-Dehydro-3-deoxy-D-arabino-heptonate 7-phosphate <=> 3-Dehydroquinate + Orthophosphate (R03083, EC 4.2.3.4). Catalysed by 3-dehydroquinate synthase: AA958_03185.
Step 3: 3-Dehydroquinate <=> 3-Dehydroshikimate. 3-Dehydroquinate <=> 3-Dehydroshikimate + H2O (R03084, EC 4.2.1.10). Catalysed by 3-dehydroquinate dehydratase II: AA958_03180.
Step 4: 3-Dehydroshikimate <=> Shikimate. Reaction R02413. No gene is listed for this step.
Step 5: Shikimate <=> Shikimate 3-phosphate. ATP + Shikimate <=> ADP + Shikimate 3-phosphate (R02412, EC 2.7.1.71). Catalysed by shikimate kinase: AA958_03190.
Step 6: Shikimate 3-phosphate <=> 5-O-(1-Carboxyvinyl)-3-phosphoshikimate. Phosphoenolpyruvate + Shikimate 3-phosphate <=> Orthophosphate + 5-O-(1-Carboxyvinyl)-3-phosphoshikimate (R03460, EC 2.5.1.19). Catalysed by 3-phosphoshikimate 1-carboxyvinyltransferase: AA958_23585, AA958_29475.
Step 7: 5-O-(1-Carboxyvinyl)-3-phosphoshikimate <=> Chorismate. 5-O-(1-Carboxyvinyl)-3-phosphoshikimate <=> Chorismate + Orthophosphate (R01714, EC 4.2.3.5). Catalysed by chorismate synthase: AA958_03195.

## Reaction sequence 63
Step 1: Chorismate <=> Anthranilate. Chorismate + Ammonia <=> Anthranilate + Pyruvate + H2O (R00985, EC 4.1.3.27). Catalysed by anthranilate synthase component I: AA958_06180. Alternatively: Chorismate + L-Glutamine <=> Anthranilate + Pyruvate + L-Glutamate (R00986, EC 4.1.3.27). Catalysed by anthranilate synthase component I: AA958_06180.
Step 2: Anthranilate <=> N-(5-Phospho-D-ribosyl)anthranilate. N-(5-Phospho-D-ribosyl)anthranilate + Diphosphate <=> Anthranilate + 5-Phospho-alpha-D-ribose 1-diphosphate (R01073, EC 2.4.2.18). Catalysed by anthranilate phosphoribosyltransferase: AA958_06815.
Step 3: N-(5-Phospho-D-ribosyl)anthranilate <=> 1-(2-Carboxyphenylamino)-1-deoxy-D-ribulose 5-phosphate (R03509, EC 5.3.1.24). Catalysed by phosphoribosyl isomerase A: AA958_06370.
Step 4: 1-(2-Carboxyphenylamino)-1-deoxy-D-ribulose 5-phosphate <=> Indoleglycerol phosphate. 1-(2-Carboxyphenylamino)-1-deoxy-D-ribulose 5-phosphate <=> Indoleglycerol phosphate + CO2 + H2O (R03508, EC 4.1.1.48). Catalysed by indole-3-glycerol phosphate synthase: AA958_00535, AA958_06160.
Step 5: Indoleglycerol phosphate <=> L-Tryptophan. L-Serine + Indoleglycerol phosphate <=> L-Tryptophan + D-Glyceraldehyde 3-phosphate + H2O (R02722, EC 4.2.1.20). Catalysed by tryptophan synthase alpha chain: AA958_06150; tryptophan synthase beta chain: AA958_06155.

## Reaction sequence 64
Step 1: L-Glutamine <=> Carbamoyl phosphate. Reaction R00575 (carB, AA958_03115), as in step 2 of reaction sequence 23.
Step 2: Carbamoyl phosphate <=> N-Carbamoyl-L-aspartate. Carbamoyl phosphate + L-Aspartate <=> Orthophosphate + N-Carbamoyl-L-aspartate (R01397, EC 2.1.3.2). Catalysed by aspartate carbamoyltransferase catalytic subunit: AA958_03130.
Step 3: N-Carbamoyl-L-aspartate <=> (S)-Dihydroorotate. (S)-Dihydroorotate + H2O <=> N-Carbamoyl-L-aspartate (R01993, EC 3.5.2.3). Catalysed by dihydroorotase: AA958_03125, AA958_33220.
Step 4: (S)-Dihydroorotate <=> Orotate. (S)-Dihydroorotate + Quinone <=> Orotate + Hydroquinone (R01868, EC 1.3.5.2). Catalysed by dihydroorotate dehydrogenase: AA958_03105.
Step 5: Orotate + 5-Phospho-alpha-D-ribose 1-diphosphate <=> Orotidine 5'-phosphate. Orotidine 5'-phosphate + Diphosphate <=> Orotate + 5-Phospho-alpha-D-ribose 1-diphosphate (R01870, EC 2.4.2.10). Catalysed by orotate phosphoribosyltransferase: AA958_17675.
Step 6: Orotidine 5'-phosphate <=> UMP. Orotidine 5'-phosphate <=> UMP + CO2 (R00965, EC 4.1.1.23). Catalysed by orotidine-5'-phosphate decarboxylase: AA958_03100.

## Reaction sequence 65
Step 1: 5-Amino-6-(1-D-ribitylamino)uracil <=> 5-Amino-5-(4-hydroxybenzyl)-6-(D-ribitylimino)-5,6-dihydrouracil. 5-Amino-6-(1-D-ribitylamino)uracil + L-Tyrosine + S-Adenosyl-L-methionine <=> 5-Amino-5-(4-hydroxybenzyl)-6-(D-ribitylimino)-5,6-dihydrouracil + Iminoglycine + L-Methionine + 5'-Deoxyadenosine (R12161, EC 2.5.1.147). Catalysed by FO synthase: fbiC (AA958_12800).
Step 2: 5-Amino-5-(4-hydroxybenzyl)-6-(D-ribitylimino)-5,6-dihydrouracil <=> 7,8-Didemethyl-8-hydroxy-5-deazariboflavin. 5-Amino-5-(4-hydroxybenzyl)-6-(D-ribitylimino)-5,6-dihydrouracil + S-Adenosyl-L-methionine <=> 7,8-Didemethyl-8-hydroxy-5-deazariboflavin + Ammonia + L-Methionine + 5'-Deoxyadenosine (R12162, EC 4.3.1.32). Catalysed by FO synthase: fbiC.
Step 3: New starting compound: (2S)-2-Phospholactate <=> (2S)-Lactyl-2-diphospho-5'-guanosine. (2S)-2-Phospholactate + GTP <=> (2S)-Lactyl-2-diphospho-5'-guanosine + Diphosphate (R09397, EC 2.7.7.68). Catalysed by 2-phospho-L-lactate/phosphoenolpyruvate guanylyltransferase: AA958_25755.
Step 4: (2S)-Lactyl-2-diphospho-5'-guanosine + 7,8-Didemethyl-8-hydroxy-5-deazariboflavin <=> Coenzyme F420-0. 7,8-Didemethyl-8-hydroxy-5-deazariboflavin + (2S)-Lactyl-2-diphospho-5'-guanosine <=> Coenzyme F420-0 + GMP (R09398, EC 2.7.8.28). Catalysed by LPPG:FO 2-phospho-L-lactate transferase: AA958_11400.
Step 5: Coenzyme F420-0 <=> Coenzyme F420-1. Coenzyme F420-0 + GTP + L-Glutamate <=> Coenzyme F420-1 + GDP + Orthophosphate (R09399, EC 6.3.2.31). Catalysed by dehydro coenzyme F420 reductase / coenzyme F420-0:L-glutamate ligase / coenzyme F420-1:gamma-L-glutamate ligase: AA958_11405.
Step 6: Coenzyme F420-1 <=> Coenzyme F420. Coenzyme F420-1 + GTP + L-Glutamate <=> Coenzyme F420 + GDP + Orthophosphate (R09400, EC 6.3.2.34). Catalysed by dehydro coenzyme F420 reductase / coenzyme F420-0:L-glutamate ligase / coenzyme F420-1:gamma-L-glutamate ligase: AA958_11405.

## Reaction sequence 66 (genes listed for only part of it)
Step 1: Sulfur-carrier protein <=> Adenylyl-[sulfur-carrier protein]. Reaction R07459. No gene is listed for this step.
Step 2: Adenylyl-[sulfur-carrier protein] <=> Thiocarboxy-[sulfur-carrier protein]. Reaction R07461. No gene is listed for this step.
Step 3: New starting compound: Glycine <=> Iminoglycine. Glycine + Oxygen <=> Iminoglycine + Hydrogen peroxide (R07463, EC 1.4.3.19). Catalysed by glycine oxidase: AA958_06640.
Step 4: 1-Deoxy-D-xylulose 5-phosphate + Iminoglycine + Thiocarboxy-[sulfur-carrier protein] <=> 2-[(2R,5Z)-2-Carboxy-4-methylthiazol-5(2H)-ylidene]ethyl phosphate. 1-Deoxy-D-xylulose 5-phosphate + Iminoglycine + Thiocarboxy-[sulfur-carrier protein] <=> 2-[(2R,5Z)-2-Carboxy-4-methylthiazol-5(2H)-ylidene]ethyl phosphate + Sulfur-carrier protein + 2 H2O (R10247, EC 2.8.1.10). Catalysed by thiazole synthase: AA958_06650.
Step 5: 2-[(2R,5Z)-2-Carboxy-4-methylthiazol-5(2H)-ylidene]ethyl phosphate <=> 2-(2-Carboxy-4-methylthiazol-5-yl)ethyl phosphate. Reaction R09977. No gene is listed for this step.
Step 6: New starting compound: Aminoimidazole ribotide <=> 4-Amino-2-methyl-5-(phosphooxymethyl)pyrimidine. Aminoimidazole ribotide + S-Adenosyl-L-methionine <=> 4-Amino-2-methyl-5-(phosphooxymethyl)pyrimidine + 5'-Deoxyadenosine + L-Methionine + Formate + CO (R03472, EC 4.1.99.17). Catalysed by phosphomethylpyrimidine synthase: AA958_15870.
Step 7: 4-Amino-2-methyl-5-(phosphooxymethyl)pyrimidine <=> 4-Amino-5-hydroxymethyl-2-methylpyrimidine diphosphate. ATP + 4-Amino-2-methyl-5-(phosphooxymethyl)pyrimidine <=> ADP + 4-Amino-5-hydroxymethyl-2-methylpyrimidine diphosphate (R04509, EC 2.7.4.7). Catalysed by hydroxymethylpyrimidine/phosphomethylpyrimidine kinase: AA958_25790.
Step 8: 4-Amino-5-hydroxymethyl-2-methylpyrimidine diphosphate + 2-(2-Carboxy-4-methylthiazol-5-yl)ethyl phosphate <=> Thiamin monophosphate. 4-Amino-5-hydroxymethyl-2-methylpyrimidine diphosphate + 2-(2-Carboxy-4-methylthiazol-5-yl)ethyl phosphate <=> Thiamin monophosphate + Diphosphate + CO2 (R10712, EC 2.5.1.3). Catalysed by thiamine-phosphate pyrophosphorylase: AA958_06625.
Step 9: Thiamin monophosphate <=> Thiamin diphosphate. ATP + Thiamin monophosphate <=> ADP + Thiamin diphosphate (R00617, EC 2.7.4.16). Catalysed by thiamine-monophosphate kinase: AA958_25785.

## Reaction sequence 67 (genes listed for only part of it)
Step 1: L-Tryptophan <=> L-Formylkynurenine. L-Tryptophan + Oxygen <=> L-Formylkynurenine (R00678, EC 1.13.11.11). Catalysed by tryptophan 2,3-dioxygenase: AA958_17655.
Step 2: L-Formylkynurenine <=> L-Kynurenine. Reaction R01959. No gene is listed for this step.
Step 3: L-Kynurenine <=> 3-Hydroxy-L-kynurenine. Reaction R01960. No gene is listed for this step.
Step 4: 3-Hydroxy-L-kynurenine <=> 3-Hydroxyanthranilate. 3-Hydroxy-L-kynurenine + H2O <=> 3-Hydroxyanthranilate + L-Alanine (R02668, EC 3.7.1.3). Catalysed by kynureninase: AA958_17650.
Step 5: 3-Hydroxyanthranilate <=> 2-Amino-3-carboxymuconate semialdehyde. Reaction R02665. No gene is listed for this step.
Step 6: 2-Amino-3-carboxymuconate semialdehyde <=> Quinolinate. Quinolinate + H2O <=> 2-Amino-3-carboxymuconate semialdehyde (R04293). Non-enzymatic.
Step 7: Quinolinate <=> Nicotinate D-ribonucleotide. Reaction R03348 (AA958_18230), as in step 3 of reaction sequence 28.
Step 8: Nicotinate D-ribonucleotide <=> Deamino-NAD+. Reaction R03005 (AA958_09480), as in step 4 of reaction sequence 28.
Step 9: Deamino-NAD+ <=> NAD+. Reaction R00257 (AA958_07250), as in step 5 of reaction sequence 28.

Name of this pathway: Metabolic pathways - Streptomyces sp. CNQ-509
KEGG pathway strc01100
